867914.5 (emmamglass/PATHGENN): Aminobenzoate degradation
Organism: Staphylococcus aureus LAC
4 reactions and 5 genes.
The model file names no subsystems; reactions are grouped by the subsystem or pathway that their identifiers have in BiGG, VMH, KEGG or MetaCyc, so a group may be only a fragment of its pathway.
Identifiers like lagg:B0E33_10030 are KEGG genes, often of other species, which seem to stand in for this genome's matching genes.

- o-Nitrobenzoate + 2 NADPH + 2 H+ ⇌ o-Hydroxylaminobenzoate + H2O + 2 NADP in the cytosol. rxn07541 (EC 1.7.1.-), encoded by ag:BAF56676.
- Benzamide + H2O → NH3 + Benzoate in the cytosol. Acylamide aminohydrolase (EC 3.5.1.4), encoded by lagg:B0E33_10030 or vei:Veis_0353.
- 4-Nitrophenyl phosphate + H2O ⇌ PNP + Phosphate in the cytosol. 4-Nitrophenylphosphatase (EC 3.1.3.1, 3.1.3.2, 3.1.3.41), encoded by sav:SAV0929.
- Benzoyl phosphate + H2O → Phosphate + H+ + Benzoate in the cytosol. Benzoyl phosphate phosphohydrolase (EC 3.6.1.7), encoded by sau:SA1236.

Genes: ag:BAF56676, lagg:B0E33_10030, vei:Veis_0353, sav:SAV0929, sau:SA1236